. (ModelSEED/MicrobiomeNotebooks): Exchange and demand reactions
Organism: Alistipes finegoldii DSM 17242
84 reactions.

Boundary reactions, extracellular, both ways: D-Mannose; Phosphate; Formate; H2; Fe-enterochlin; Mg; D-Lactate; Calomide; Cu2+; Sulfate; Ethanol; Niacin; O2; PPi; K+; D-Glucose; Melibiose; Guanosine; Adenosine; Myristic acid; GLUM; Deoxyinosine; Fe2+; Phosphonate; fe3; ocdca; Xylose; Maltose; Pyruvate; Cytidine; Pb; Palmitate; Urea; Inosine; Cd2+; Glycerol-3-phosphate; Sucrose; Enterobactin; Thymidine; Zn2+; Salicin; n-Butanol; N-Acetyl-D-glucosamine; Hg2+; Cl-; Acetate; CO2; H2S; GABA; Deoxyuridine; Nitrate; L-Glutamate; Adenine; Ca2+; Oxalate; Deoxycytidine; Thiamin; Dulcose; H+; Deoxyadenosine; Ursin; Methanol; Deoxyguanosine; H2S2O3; D-Fructose; D-Galacturonate; Glucuronate; Na+; Acetaldehyde; TRHL; H2O; Sulfite; Nitrite; Cbl; Uridine; Vitamin B12; NH3; D-Mannitol; chromate; Tetrathionate; Co2+.

Boundary reactions, cytosol, leaves the system: 5'-Deoxyadenosine; Biomass; glycogen(n-1).